Generated by homology with MetaCyc database (JunGeng/Microbiota-D3): pyruvate fermentation to acetate IV
Organism: Streptococcus equinus
3 reactions and 3 genes.

reaction | equation | compartment | EC | gene rule | PMID
acetate kinase | acetate + ATP ⇌ acetyl phosphate + ADP | system | 2.7.2.1 | WP_045798327.1 | -
phosphate acetyltransferase;phosphotransacetylase | acetyl-CoA + phosphate ⇌ acetyl phosphate + CoA | system | 2.3.1.8 | WP_045797972.1 | -
pyruvate formate-lyase;pyruvate formate lyase | acetyl-CoA + formate ⇌ CoA + pyruvate | system | 2.3.1.54 | pflB [WP_021143135.1] | -

Genes: WP_045798327.1, pflB, WP_045797972.1